One subsystem of Gut microbiome atlas model msp_0151, a genome-scale metabolic model of Butyricimonas synergistica 2 (metagenomic species pangenome msp_0151): 11 reactions.
The model file names no subsystems; reactions are grouped by the subsystem or pathway that their identifiers have in BiGG, VMH, KEGG or MetaCyc, so a group may be only a fragment of its pathway.

- NADH + H+ + D-Glyceraldehyde → NAD + Glycerol in the cytosol. Glycerol:NAD+ oxidoreductase (EC 1.1.1.1, 1.1.1.2, 1.1.1.21, 1.1.1.72), no gene assigned.
- ATP + Glycerol → ADP + Glycerol-3-phosphate in the cytosol. ATP:glycerol 3-phosphotransferase (EC 2.7.1.30), no gene assigned.
- Glycerol-3-phosphate + Acyl-CoA → CoA + 1-Acyl-sn-glycerol 3-phosphate in the cytosol. acyl-CoA:sn-glycerol-3-phosphate 1-O-acyltransferase (EC 2.3.1.15), no gene assigned.
- 1-Acyl-sn-glycerol 3-phosphate + Acyl-CoA → CoA + 1,2-diacyl-sn-glycerol 3-phosphate in the cytosol. 1-acylglycerol-3-phosphate O-acyltransferase (EC 2.3.1.51), no gene assigned.
- NADPH + H+ + D-Glyceraldehyde → NADP + Glycerol in the cytosol. Glycerol:NADP+ oxidoreductase (EC 1.1.1.1, 1.1.1.2, 1.1.1.21, 1.1.1.72), no gene assigned.
- H2O + NAD + D-Glyceraldehyde → NADH + 2 H+ + Glycerate in the cytosol. D-Glyceraldehyde:NAD+ oxidoreductase (EC 1.2.1.3), no gene assigned.
- ATP + 1,2-Diacyl-sn-glycerol → ADP + 1,2-diacyl-sn-glycerol 3-phosphate in the cytosol. ATP:1,2-diacylglycerol 3-phosphotransferase (EC 2.7.1.107), no gene assigned.
- UDP-glucose + 1,2-Diacyl-sn-glycerol ⇌ UDP + Glcbeta1->3acyl2Gro in the cytosol. UDPglucose:1,2-diacylglycerol 3-D-glucosyltransferase (EC 2.4.1.157), no gene assigned.
- UDP-glucose + Glcbeta1->3acyl2Gro ⇌ UDP + Diglucosyl-diacylglycerol in the cytosol. Diglucosyl diacylglycerol synthase (EC 2.4.1.-), no gene assigned.
- Phosphatidylglycerol + Diglucosyl-diacylglycerol ⇌ 1,2-Diacyl-sn-glycerol + Glycerophosphoglycoglycerolipid in the cytosol. Phosphatidylglycerol:membrane-derived-oligosaccharide-D-glucose (EC 2.7.8.20), no gene assigned.
- UDP-6-sulfoquinovose + 1,2-Diacyl-sn-glycerol ⇌ UDP + SQDG in the cytosol. UDP-sulfoquinovose:diacylglycerol alpha-D-sulfoquinovosyltransferase (EC 2.4.1.-), no gene assigned.

Subsystem: Glycerolipid metabolism